blankName (saracardoso/Metabolic_Models): genome-scale metabolic model of Homo sapiens
File 32_scrEXT010_Regulatory CD4 Tcells.xml.gz in the GitHub repository saracardoso/Metabolic_Models.

The model has 11894 reactions, 7131 metabolites and 3052 genes. Metabolites by compartment: cytosol 2708, extracellular 1599, mitochondria 817, endoplasmic reticulum 783, peroxisome 422, lysosome 395, Golgi apparatus 286, nucleus 120, inner mitochondria 1.

Subsystems (reactions, genes):
- Transport reactions: 4034, 586
- Exchange/demand reactions: 1497, 0
- Drug metabolism: 572, 55
- Fatty acid oxidation: 455, 65
- Peptide metabolism: 242, 0
- Bile acid biosynthesis: 230, 97
- Formation and hydrolysis of cholesterol esters: 173, 4
- Leukotriene metabolism: 169, 205
- Carnitine shuttle (endoplasmic reticular): 131, 7
- Xenobiotics metabolism: 122, 98
- Sphingolipid metabolism: 120, 134
- Nucleotide metabolism: 118, 159
- Arachidonic acid metabolism: 118, 107
- Carnitine shuttle (mitochondrial): 112, 8
- Phenylalanine, tyrosine and tryptophan biosynthesis: 106, 109
- Purine metabolism: 104, 138
- Glycerophospholipid metabolism: 94, 109
- Inositol phosphate metabolism: 87, 108
- N-glycan metabolism: 84, 69
- Keratan sulfate degradation: 76, 13
- Omega-3 fatty acid metabolism: 75, 53
- Glycerolipid metabolism: 74, 66
- Pyrimidine metabolism: 73, 75
- Steroid metabolism: 73, 92
- Fatty acid activation (cytosolic): 67, 17
- Arginine and proline metabolism: 65, 53
- Glycine, serine and threonine metabolism: 63, 50
- Retinol metabolism: 63, 99
- Fatty acid biosynthesis: 62, 22
- Acyl-CoA hydrolysis: 62, 8
- Estrogen metabolism: 62, 71
- Folate metabolism: 62, 18
- Prostaglandin biosynthesis: 61, 39
- Beta oxidation of even-chain fatty acids (mitochondrial): 59, 13
- Keratan sulfate biosynthesis: 59, 22
- Cholesterol metabolism: 57, 31
- Carnitine shuttle (cytosolic): 56, 3
- Fatty acid activation (endoplasmic reticular): 55, 11
- Tyrosine metabolism: 53, 40
- Miscellaneous: 53, 68
- Valine, leucine, and isoleucine metabolism: 52, 48
- Beta oxidation of even-chain fatty acids (peroxisomal): 50, 9
- Blood group biosynthesis: 49, 16
- Tricarboxylic acid cycle and glyoxylate/dicarboxylate metabolism: 47, 53
- Chondroitin / heparan sulfate biosynthesis: 45, 44
- Vitamin E metabolism: 45, 55
- Chondroitin sulfate degradation: 44, 17
- Glycolysis / Gluconeogenesis: 40, 81
- Cysteine and methionine metabolism: 40, 39
- Glycosphingolipid biosynthesis-lacto and neolacto series: 40, 25
- Omega-6 fatty acid metabolism: 39, 38
- Starch and sucrose metabolism: 38, 31
- Beta oxidation of unsaturated fatty acids (n-9) (peroxisomal): 38, 9
- Beta oxidation of odd-chain fatty acids (mitochondrial): 38, 12
- Alanine, aspartate and glutamate metabolism: 37, 37
- Lysine metabolism: 37, 46
- Protein degradation: 35, 21
- Pyruvate metabolism: 33, 47
- Bile acid recycling: 33, 16
- Amino sugar and nucleotide sugar metabolism: 32, 31
- Fatty acid biosynthesis (unsaturated): 32, 15
- Glycosphingolipid biosynthesis-ganglio series: 32, 24
- Nicotinate and nicotinamide metabolism: 32, 48
- Fatty acid biosynthesis (even-chain): 30, 6
- Eicosanoid metabolism: 30, 32
- Heparan sulfate degradation: 30, 13
- Pentose phosphate pathway: 29, 29
- Fatty acid biosynthesis (odd-chain): 29, 1
- Linoleate metabolism: 29, 61
- Androgen metabolism: 29, 23
- Glycosylphosphatidylinositol (GPI)-anchor biosynthesis: 29, 25
- Vitamin D metabolism: 28, 10
- Cholesterol biosynthesis 1 (Bloch pathway): 27, 21
- Biopterin metabolism: 27, 12
- Pool reactions: 25, 19
- Protein assembly: 24, 13
- Beta oxidation of poly-unsaturated fatty acids (mitochondrial): 22, 11
- Galactose metabolism: 21, 29
- Propanoate metabolism: 21, 45
- Acylglycerides metabolism: 21, 39
- Beta oxidation of phytanic acid (peroxisomal): 21, 24
- Beta oxidation of unsaturated fatty acids (n-9) (mitochondrial): 21, 14
- Glycosphingolipid metabolism: 21, 78
- Isolated: 21, 474
- Aminoacyl-tRNA biosynthesis: 20, 20
- Fatty acid elongation (even-chain): 20, 15
- O-glycan metabolism: 19, 33
- Beta oxidation of di-unsaturated fatty acids (n-6) (peroxisomal): 19, 11
- Beta oxidation of di-unsaturated fatty acids (n-6) (mitochondrial): 19, 16
- Pantothenate and CoA biosynthesis: 19, 15
- Porphyrin metabolism: 18, 18
- Fructose and mannose metabolism: 17, 27
- Glutathione metabolism: 17, 33
- Beta oxidation of unsaturated fatty acids (n-7) (mitochondrial): 17, 14
- Cholesterol biosynthesis 3 (Kandustch-Russell pathway): 16, 9
- Pentose and glucuronate interconversions: 15, 13
- Histidine metabolism: 15, 45
- Tryptophan metabolism: 14, 19
- Biotin metabolism: 14, 4
- Beta-alanine metabolism: 13, 19
- Beta oxidation of branched-chain fatty acids (mitochondrial): 13, 10
- Serotonin and melatonin biosynthesis: 13, 29
- Metabolism of other amino acids: 12, 9
- Fatty acid elongation (odd-chain): 12, 15
- Fatty acid desaturation (even-chain): 12, 6
- Dietary fiber binding: 12, 0
- Glucocorticoid biosynthesis: 11, 8
- Ascorbate and aldarate metabolism: 11, 8
- Vitamin B6 metabolism: 11, 8
- Oxidative phosphorylation: 10, 100
- ROS detoxification: 10, 4
- Terpenoid backbone biosynthesis: 10, 8
- Glycosphingolipid biosynthesis-globo series: 10, 13
- Ubiquinone synthesis: 10, 3
- Artificial reactions: 9, 0
- Protein modification: 8, 205
- Sulfur metabolism: 8, 7
- C5-branched dibasic acid metabolism: 8, 3
- Carnitine shuttle (peroxisomal): 8, 7
- Beta oxidation of unsaturated fatty acids (n-7) (peroxisomal): 8, 9
- Ether lipid metabolism: 8, 40
- Phosphatidylinositol phosphate metabolism: 8, 9
- Butanoate metabolism: 7, 18
- Riboflavin metabolism: 6, 13
- Thiamine metabolism: 6, 3
- Vitamin A metabolism: 6, 7
- Phenylalanine metabolism: 6, 3
- Cholesterol biosynthesis 2: 4, 3
- Heme synthesis: 4, 2
- Vitamin B12 metabolism: 3, 2
- Heme degradation: 3, 3
- CoA synthesis: 3, 1
- Fatty acid desaturation (odd-chain): 2, 2
- Urea cycle: 2, 1
- Hippurate metabolism: 2, 0
- Lipoic acid metabolism: 1, 1
- Beta oxidation of odd-chain fatty acids (peroxisomal): 1, 0
- Vitamin C metabolism: 1, 0
- Vitamin B2 metabolism: 1, 1
- CoA catabolism: 1, 0

Biomass reaction Protein pool for biomass reaction: 0.0721 glycyl-tRNA(gly) + 0.0801 L-alanyl-tRNA(ala) + 0.0512 L-arginyl-tRNA(arg) + 0.0375 L-asparaginyl-tRNA(asn) + 0.0556 L-aspartyl-tRNA(asp) + 0.0183 L-cysteinyl-tRNA(cys) + 0.0428 L-glutaminyl-tRNA(gln) + 0.0783 L-glutamyl-tRNA(glu) + 0.0228 L-histidyl-tRNA(his) + 0.0442 L-isoleucyl-tRNA(ile) + 0.0911 L-leucyl-tRNA(leu) + 0.0719 L-lysyl-tRNA(lys) + 0.0222 L-methionyl-tRNA(met) + 0.0368 L-phenylalanyl-tRNA(phe) + 0.051 L-prolyl-tRNA(pro) + 0.0661 L-seryl-tRNA(ser) + 0.0535 L-threonyl-tRNA(thr) + 0.0098 L-tryptophanyl-tRNA(trp) + 0.0281 L-tyrosyl-tRNA(tyr) + 0.0667 L-valyl-tRNA(val) => 0.0801 tRNA(ala) + 0.0512 tRNA(arg) + 0.0375 tRNA(asn) + 0.0556 tRNA(asp) + 0.0183 tRNA(cys) + 0.0428 tRNA(gln) + 0.0783 tRNA(glu) + 0.0721 tRNA(gly) + 0.0228 tRNA(his) + 0.0442 tRNA(ile) + 0.0911 tRNA(leu) + 0.0719 tRNA(lys) + 0.0222 tRNA(met) + 0.0368 tRNA(phe) + 0.051 tRNA(pro) + 0.0661 tRNA(ser) + 0.0535 tRNA(thr) + 0.0098 tRNA(trp) + 0.0281 tRNA(tyr) + 0.0667 tRNA(val) + protein pool biomass

Biomass reaction Lipid pool for biomass reaction: 0.1155 cholesterol + 0.0115 cholesterol-ester pool + 0.0205 CL pool + 0.5029 PC-LD pool + 0.1905 PE-LD pool + 0.0692 PI pool + 0.019 PS-LD pool + 0.0613 SM pool + 0.0096 PG-CL pool => lipid pool biomass